Tyrosine metabolism in Shewanella piezotolerans (strain WP3 / JCM 13877)
Subsystem of Path2Models BMID000000140839, a genome-scale metabolic model of Shewanella piezotolerans (strain WP3 / JCM 13877). It holds 17 reactions and 29 genes.
The model assigns no subsystems; reactions are grouped by the KEGG pathway of their KEGG reaction, so a group may be only a fragment of its pathway. Arrows are two-way because the pipeline did not curate directions.

- 2 H(+) + succinate(2-) + NADPH <-> 4-oxobutanoate + H2O + NADP(+) in the intracellular. Succinate-semialdehyde:NADP+ oxidoreductase (EC 1.2.1.16, 1.2.1.79), encoded by swp_0969 or MetaCyc_GH6V_934_MONOMER.
- 2 H(+) + NADH(2-) + succinate(2-) <-> 4-oxobutanoate + H2O + NAD(+) in the intracellular. Succinate-semialdehyde:NAD+ oxidoreductase (EC 1.2.1.16, 1.2.1.24), encoded by swp_0969 or MetaCyc_GH6V_723_MONOMER.
- 3,4-dihydroxyphenylethyleneglycol + NAD(+) <-> H(+) + NADH(2-) + 3,4-dihydroxymandelaldehyde in the intracellular. 3,4-dihydroxyphenylethyleneglycol:NAD+ oxidoreductase (EC 1.1.1.1), encoded by swp_1311 or swp_2093 or swp_2623 or MetaCyc_GH6V_219_MONOMER or MetaCyc_GH6V_413_MONOMER or MetaCyc_GH6V_1261_MONOMER or MetaCyc_GH6V_2042_MONOMER or MetaCyc_GH6V_2570_MONOMER.
- H(+) + H(+) + NADH(2-) + 3,4-dihydroxymandelate <-> 3,4-dihydroxymandelaldehyde + H2O + NAD(+) in the intracellular. 3,4-Dihydroxymandelaldehyde:NAD+ oxidoreductase (EC 1.2.1.3, 1.2.1.5), encoded by MetaCyc_GH6V_1015_MONOMER or MetaCyc_GH6V_1922_MONOMER or MetaCyc_GH6V_4057_MONOMER.
- H(+) + NADH(2-) + (4-hydroxyphenyl)acetaldehyde <-> 2-(4-hydroxyphenyl)ethanol + NAD(+) in the intracellular. 4-Hydroxyphenylethanol:NAD+ oxidoreductase (EC 1.1.1.1, 1.1.1.90), encoded by MetaCyc_GH6V_219_MONOMER or MetaCyc_GH6V_413_MONOMER or MetaCyc_GH6V_1261_MONOMER or MetaCyc_GH6V_2042_MONOMER or MetaCyc_GH6V_2570_MONOMER.
- 2 H(+) + NADH(2-) + vanillylmandelate <-> 3-methoxy-4-hydroxyphenylglycolaldehyde + H2O + NAD(+) in the intracellular. 3-Methoxy-4-hydroxyphenylglycolaldehyde:NAD+ oxidoreductase (EC 1.2.1.3, 1.2.1.5), encoded by MetaCyc_GH6V_1015_MONOMER or MetaCyc_GH6V_1922_MONOMER or MetaCyc_GH6V_4057_MONOMER.
- 2 H(+) + NADH(2-) + (3,4-dihydroxyphenyl)acetate <-> 3,4-dihydroxyphenylacetaldehyde + H2O + NAD(+) in the intracellular. 3,4-Dihydroxyphenylacetaldehyde:NAD+ oxidoreductase (EC 1.2.1.29, 1.2.1.3, 1.2.1.5), encoded by MetaCyc_GH6V_1015_MONOMER or MetaCyc_GH6V_1922_MONOMER or MetaCyc_GH6V_4057_MONOMER.
- 4-oxobutanoate + pyruvate <-> 4-hydroxy-2-ketopimelate in the intracellular. 4-hydroxy-2-oxo-heptandioate succinate semialdehyde-lyase (pyruvate-forming) (EC 4.1.2.-, 4.1.2.n4), encoded by swp_0084.
- 3-maleylpyruvate <-> 3-fumarylpyruvate in the intracellular. 3-Maleylpyruvate cis-trans-isomerase (EC 5.2.1.2, 5.2.1.4), encoded by swp_1654.
- H(+) + 4-maleylacetoacetate <-> homogentisate + dioxygen in the intracellular. Homogentisate:oxygen 1,2-oxidoreductase (decyclizing) (EC 1.13.11.5), encoded by swp_2870 or MetaCyc_GH6V_2811_MONOMER.
- CO(2) + homogentisate <-> 3-(4-hydroxyphenyl)pyruvate + dioxygen in the intracellular. 4-Hydroxyphenylpyruvate:oxygen oxidoreductase (hydroxylating,decarboxylating) (EC 1.13.11.27), encoded by swp_2871 or MetaCyc_GH6V_2812_MONOMER.
- 2-oxoglutarate + L-tyrosine zwitterion <-> 3-(4-hydroxyphenyl)pyruvate + L-glutamate in the intracellular. L-tyrosine:2-oxoglutarate aminotransferase (EC 2.6.1.1, 2.6.1.5, 2.6.1.57, 2.6.1.9), encoded by swp_2486 or swp_3004 or swp_2586 or MetaCyc_GH6V_2435_MONOMER or MetaCyc_GH6V_2536_MONOMER.
- H(+) + H2O + dioxygen + L-tyrosine zwitterion <-> H(+) + NH4(+) + 3-(4-hydroxyphenyl)pyruvate + hydrogen peroxide in the intracellular. L-Tyrosine:oxygen oxidoreductase (deaminating) (EC 1.4.3.2), encoded by swp_2486 or swp_2586 or swp_3004.
- pyruvate + L-tyrosine zwitterion <-> 3-(4-hydroxyphenyl)pyruvate + L-alanine zwitterion in the intracellular. L-tyrosine:pyruvate aminotransferase (EC 2.6.1.58), encoded by swp_2486 or swp_2586 or swp_3004.
- (3E)-5-oxopent-3-ene-1,2,5-tricarboxylate <-> 5-Carboxy-2-oxohept-3-enedioate in the intracellular. 5-Carboxymethyl-2-hydroxymuconate delta2,delta4-2-oxo,delta3-isomerase (EC 5.3.3.10), encoded by swp_1808.
- 4-maleylacetoacetate <-> 4-fumarylacetoacetate(2-) in the intracellular. 4-Maleylacetoacetate cis-trans-isomerase (EC 5.2.1.2), encoded by MetaCyc_GH6V_1602_MONOMER.
- H2O + 4-fumarylacetoacetate(2-) <-> H(+) + acetoacetate + fumarate(2-) in the intracellular. 4-fumarylacetoacetate fumarylhydrolase (EC 3.7.1.2), encoded by swp_1653 or MetaCyc_GH6V_1601_MONOMER.